Pathway: Biosynthesis of amino acids - Aromatoleum aromaticum
KEGG pathway eba01230
Organism: Aromatoleum aromaticum (Prokaryotes > Bacteria > Betaproteobacteria > Aromatoleum)
Derived from the reference map by orthology, which does not show that the pathway is active here.
Class: Pathway map

[Valine/isoleucine biosynthesis, pyruvate => valine / 2-oxobutanoate => isoleucine (module M00019, complete in this genome)]
1) Pyruvate => (S)-2-Acetolactate. (S)-2-Acetolactate + CO2 <=> 2 Pyruvate (R00226, EC 2.2.1.6). Catalysed by acetolactate synthase I/II/III large subunit: ilvB (ebA4751), ebA5686, ilvI (ebA7130); acetolactate synthase I/III small subunit: ilvH (ebA7132), ilvN (ebB162).
2) (S)-2-Acetolactate <=> 3-Hydroxy-3-methyl-2-oxobutanoic acid (R05071, EC 1.1.1.86). Catalysed by ketol-acid reductoisomerase: ilvC (ebA7134).
3) 3-Hydroxy-3-methyl-2-oxobutanoic acid => (R)-2,3-Dihydroxy-3-methylbutanoate. (R)-2,3-Dihydroxy-3-methylbutanoate + NADP+ <=> 3-Hydroxy-3-methyl-2-oxobutanoic acid + NADPH + H+ (R04440, EC 1.1.1.86). Catalysed by ketol-acid reductoisomerase: ilvC.
  Alternative to steps 2-3: (S)-2-Acetolactate => (R)-2,3-Dihydroxy-3-methylbutanoate. (R)-2,3-Dihydroxy-3-methylbutanoate + NADP+ <=> (S)-2-Acetolactate + NADPH + H+ (R04439, EC 1.1.1.86). Catalysed by ketol-acid reductoisomerase: ilvC.
4) (R)-2,3-Dihydroxy-3-methylbutanoate => 3-Methyl-2-oxobutanoic acid. (R)-2,3-Dihydroxy-3-methylbutanoate <=> 3-Methyl-2-oxobutanoic acid + H2O (R04441, EC 4.2.1.9). Catalysed by dihydroxy-acid dehydratase: ilvD (ebA1822), ebA478, ilvD (ebA6761).
5) 3-Methyl-2-oxobutanoic acid <=> L-Valine. L-Valine + 2-Oxoglutarate <=> 3-Methyl-2-oxobutanoic acid + L-Glutamate (R01214, EC 2.6.1.42). Catalysed by branched-chain amino acid aminotransferase: ilvE (ebA993).
6) New starting compound: 2-Oxobutanoate => (S)-2-Aceto-2-hydroxybutanoate. Pyruvate + 2-Oxobutanoate <=> (S)-2-Aceto-2-hydroxybutanoate + CO2 (R08648, EC 2.2.1.6). Catalysed by acetolactate synthase I/II/III large subunit: ilvB, ebA5686, ilvI; acetolactate synthase I/III small subunit: ilvH, ilvN.
7) (S)-2-Aceto-2-hydroxybutanoate <=> (R)-3-Hydroxy-3-methyl-2-oxopentanoate (R05069, EC 1.1.1.86). Catalysed by ketol-acid reductoisomerase: ilvC.
8) (R)-3-Hydroxy-3-methyl-2-oxopentanoate => (R)-2,3-Dihydroxy-3-methylpentanoate. (R)-2,3-Dihydroxy-3-methylpentanoate + NADP+ <=> (R)-3-Hydroxy-3-methyl-2-oxopentanoate + NADPH + H+ (R05068, EC 1.1.1.86). Catalysed by ketol-acid reductoisomerase: ilvC.
9) (R)-2,3-Dihydroxy-3-methylpentanoate => (S)-3-Methyl-2-oxopentanoic acid. (R)-2,3-Dihydroxy-3-methylpentanoate <=> (S)-3-Methyl-2-oxopentanoic acid + H2O (R05070, EC 4.2.1.9). Catalysed by dihydroxy-acid dehydratase: ilvD, ebA478.
10) (S)-3-Methyl-2-oxopentanoic acid <=> L-Isoleucine. L-Isoleucine + 2-Oxoglutarate <=> (S)-3-Methyl-2-oxopentanoic acid + L-Glutamate (R02199, EC 2.6.1.42). Catalysed by branched-chain amino acid aminotransferase: ilvE.

[Lysine biosynthesis, succinyl-DAP pathway, aspartate => lysine (module M00016, complete in this genome)]
1) L-Aspartate => 4-Phospho-L-aspartate. ATP + L-Aspartate <=> ADP + 4-Phospho-L-aspartate (R00480, EC 2.7.2.4). Catalysed by aspartate kinase: lysC (ebA637).
2) 4-Phospho-L-aspartate => L-Aspartate 4-semialdehyde. L-Aspartate 4-semialdehyde + Orthophosphate + NADP+ <=> 4-Phospho-L-aspartate + NADPH + H+ (R02291, EC 1.2.1.11). Catalysed by aspartate-semialdehyde dehydrogenase: asd (ebA4761).
3) L-Aspartate 4-semialdehyde => (2S,4S)-4-Hydroxy-2,3,4,5-tetrahydrodipicolinate. L-Aspartate 4-semialdehyde + Pyruvate <=> (2S,4S)-4-Hydroxy-2,3,4,5-tetrahydrodipicolinate + H2O (R10147, EC 4.3.3.7). Catalysed by 4-hydroxy-tetrahydrodipicolinate synthase: dapA (ebA774).
4) (2S,4S)-4-Hydroxy-2,3,4,5-tetrahydrodipicolinate => 2,3,4,5-Tetrahydrodipicolinate. 2,3,4,5-Tetrahydrodipicolinate + NAD+ + H2O <=> (2S,4S)-4-Hydroxy-2,3,4,5-tetrahydrodipicolinate + NADH + H+ (R04198, EC 1.17.1.8). Catalysed by 4-hydroxy-tetrahydrodipicolinate reductase: dapB (ebA4812). Alternatively: 2,3,4,5-Tetrahydrodipicolinate + NADP+ + H2O <=> (2S,4S)-4-Hydroxy-2,3,4,5-tetrahydrodipicolinate + NADPH + H+ (R04199, EC 1.17.1.8). Catalysed by 4-hydroxy-tetrahydrodipicolinate reductase: dapB.
5) 2,3,4,5-Tetrahydrodipicolinate => N-Succinyl-2-L-amino-6-oxoheptanedioate. Succinyl-CoA + 2,3,4,5-Tetrahydrodipicolinate + H2O <=> CoA + N-Succinyl-2-L-amino-6-oxoheptanedioate (R04365, EC 2.3.1.117). Catalysed by 2,3,4,5-tetrahydropyridine-2,6-dicarboxylate N-succinyltransferase: dapD (ebA6386).
6) N-Succinyl-2-L-amino-6-oxoheptanedioate => N-Succinyl-LL-2,6-diaminoheptanedioate. N-Succinyl-LL-2,6-diaminoheptanedioate + 2-Oxoglutarate <=> N-Succinyl-2-L-amino-6-oxoheptanedioate + L-Glutamate (R04475, EC 2.6.1.17). Catalysed by acetylornithine/N-succinyldiaminopimelate aminotransferase: argD (ebA5095); N-succinyldiaminopimelate aminotransferase: dapC (ebA6385).
7) N-Succinyl-LL-2,6-diaminoheptanedioate => LL-2,6-Diaminoheptanedioate. N-Succinyl-LL-2,6-diaminoheptanedioate + H2O <=> Succinate + LL-2,6-Diaminoheptanedioate (R02734, EC 3.5.1.18). Catalysed by succinyl-diaminopimelate desuccinylase: ebA6388.
8) LL-2,6-Diaminoheptanedioate <=> meso-2,6-Diaminoheptanedioate (R02735, EC 5.1.1.7). Catalysed by diaminopimelate epimerase: dapF (ebA3950).
9) meso-2,6-Diaminoheptanedioate => L-Lysine. meso-2,6-Diaminoheptanedioate <=> L-Lysine + CO2 (R00451, EC 4.1.1.20). Catalysed by diaminopimelate decarboxylase: lysA (ebA2271), lysA (ebA4296).

[Histidine biosynthesis, PRPP => histidine (module M00026, complete in this genome)]
1) 5-Phospho-alpha-D-ribose 1-diphosphate => 1-(5-Phospho-D-ribosyl)-ATP. 1-(5-Phospho-D-ribosyl)-ATP + Diphosphate <=> ATP + 5-Phospho-alpha-D-ribose 1-diphosphate (R01071, EC 2.4.2.17). Catalysed by ATP phosphoribosyltransferase: hisG (ebA1300); ATP phosphoribosyltransferase regulatory subunit: hisZ (ebA1250).
2) 1-(5-Phospho-D-ribosyl)-ATP => Phosphoribosyl-AMP. 1-(5-Phospho-D-ribosyl)-ATP + H2O <=> Phosphoribosyl-AMP + Diphosphate (R04035, EC 3.6.1.31). Catalysed by phosphoribosyl-ATP pyrophosphohydrolase: hisE (ebA1290).
3) Phosphoribosyl-AMP => 5-(5-Phospho-D-ribosylaminoformimino)-1-(5-phosphoribosyl)-imidazole-4-carboxamide. Phosphoribosyl-AMP + H2O <=> 5-(5-Phospho-D-ribosylaminoformimino)-1-(5-phosphoribosyl)-imidazole-4-carboxamide (R04037, EC 3.5.4.19). Catalysed by phosphoribosyl-AMP cyclohydrolase: hisI (ebB39).
4) 5-(5-Phospho-D-ribosylaminoformimino)-1-(5-phosphoribosyl)-imidazole-4-carboxamide <=> N-(5'-Phospho-D-1'-ribulosylformimino)-5-amino-1-(5''-phospho-D-ribosyl)-4-imidazolecarboxamide (R04640, EC 5.3.1.16). Catalysed by phosphoribosylformimino-5-aminoimidazole carboxamide ribotide isomerase: hisA (ebA1293).
5) N-(5'-Phospho-D-1'-ribulosylformimino)-5-amino-1-(5''-phospho-D-ribosyl)-4-imidazolecarboxamide => D-erythro-1-(Imidazol-4-yl)glycerol 3-phosphate. N-(5'-Phospho-D-1'-ribulosylformimino)-5-amino-1-(5''-phospho-D-ribosyl)-4-imidazolecarboxamide + L-Glutamine <=> D-erythro-1-(Imidazol-4-yl)glycerol 3-phosphate + 1-(5'-Phosphoribosyl)-5-amino-4-imidazolecarboxamide + L-Glutamate (R04558, EC 4.3.2.10). Catalysed by imidazole glycerol-phosphate synthase subunit HisF: hisF (ebA1291); imidazole glycerol-phosphate synthase subunit HisH: hisH (ebA1295).
6) D-erythro-1-(Imidazol-4-yl)glycerol 3-phosphate => 3-(Imidazol-4-yl)-2-oxopropyl phosphate. D-erythro-1-(Imidazol-4-yl)glycerol 3-phosphate <=> 3-(Imidazol-4-yl)-2-oxopropyl phosphate + H2O (R03457, EC 4.2.1.19). Catalysed by imidazoleglycerol-phosphate dehydratase: hisB (ebA1296).
7) 3-(Imidazol-4-yl)-2-oxopropyl phosphate => L-Histidinol phosphate. L-Histidinol phosphate + 2-Oxoglutarate <=> 3-(Imidazol-4-yl)-2-oxopropyl phosphate + L-Glutamate (R03243, EC 2.6.1.9). Catalysed by histidinol-phosphate aminotransferase: hisC (ebA1297).
8) L-Histidinol phosphate => L-Histidinol. L-Histidinol phosphate + H2O <=> L-Histidinol + Orthophosphate (R03013, EC 3.1.3.15). Catalysed by histidinol-phosphatase: ebA7110.
9) L-Histidinol => L-Histidinal. L-Histidinol + NAD+ <=> L-Histidinal + NADH + H+ (R03012, EC 1.1.1.23). Catalysed by histidinol dehydrogenase: hisD (ebA1299).
10) L-Histidinal => L-Histidine. L-Histidinal + H2O + NAD+ <=> L-Histidine + NADH + H+ (R01163, EC 1.1.1.23). Catalysed by histidinol dehydrogenase: hisD.

[Shikimate pathway, phosphoenolpyruvate + erythrose-4P => chorismate (module M00022, complete in this genome)]
1) Phosphoenolpyruvate + D-Erythrose 4-phosphate => 2-Dehydro-3-deoxy-D-arabino-heptonate 7-phosphate. Phosphoenolpyruvate + D-Erythrose 4-phosphate + H2O <=> 2-Dehydro-3-deoxy-D-arabino-heptonate 7-phosphate + Orthophosphate (R01826, EC 2.5.1.54). Catalysed by 3-deoxy-7-phosphoheptulonate synthase: aroG (ebA1026), aroA (ebA6035).
2) 2-Dehydro-3-deoxy-D-arabino-heptonate 7-phosphate => 3-Dehydroquinate. 2-Dehydro-3-deoxy-D-arabino-heptonate 7-phosphate <=> 3-Dehydroquinate + Orthophosphate (R03083, EC 4.2.3.4). Catalysed by 3-dehydroquinate synthase: aroB (ebA2256).
3) 3-Dehydroquinate => 3-Dehydroshikimate. 3-Dehydroquinate <=> 3-Dehydroshikimate + H2O (R03084, EC 4.2.1.10). Catalysed by 3-dehydroquinate dehydratase I: aroC (ebA234); 3-dehydroquinate dehydratase II: aroQ (ebA1471).
4) 3-Dehydroshikimate => Shikimate. Shikimate + NADP+ <=> 3-Dehydroshikimate + NADPH + H+ (R02413, EC 1.1.1.25). Catalysed by shikimate dehydrogenase: aroE (ebA1735).
5) Shikimate => Shikimate 3-phosphate. ATP + Shikimate <=> ADP + Shikimate 3-phosphate (R02412, EC 2.7.1.71). Catalysed by shikimate kinase: aroK (ebA2258).
6) Shikimate 3-phosphate => 5-O-(1-Carboxyvinyl)-3-phosphoshikimate. Phosphoenolpyruvate + Shikimate 3-phosphate <=> Orthophosphate + 5-O-(1-Carboxyvinyl)-3-phosphoshikimate (R03460, EC 2.5.1.19). Catalysed by 3-phosphoshikimate 1-carboxyvinyltransferase: aroO (ebA904).
7) 5-O-(1-Carboxyvinyl)-3-phosphoshikimate => Chorismate. 5-O-(1-Carboxyvinyl)-3-phosphoshikimate <=> Chorismate + Orthophosphate (R01714, EC 4.2.3.5). Catalysed by chorismate synthase: aroC (ebA4753).

[Tryptophan biosynthesis, chorismate => tryptophan (module M00023, complete in this genome)]
1) Chorismate => Anthranilate. Chorismate + Ammonia <=> Anthranilate + Pyruvate + H2O (R00985, EC 4.1.3.27). Catalysed by anthranilate synthase component I: trpE (ebA4177); anthranilate synthase component II: pabA (ebA4199). Alternatively: Chorismate + L-Glutamine <=> Anthranilate + Pyruvate + L-Glutamate (R00986, EC 4.1.3.27). Catalysed by anthranilate synthase component I: trpE; anthranilate synthase component II: pabA.
2) Anthranilate => N-(5-Phospho-D-ribosyl)anthranilate. N-(5-Phospho-D-ribosyl)anthranilate + Diphosphate <=> Anthranilate + 5-Phospho-alpha-D-ribose 1-diphosphate (R01073, EC 2.4.2.18). Catalysed by anthranilate phosphoribosyltransferase: trpD (ebA4200).
3) N-(5-Phospho-D-ribosyl)anthranilate <=> 1-(2-Carboxyphenylamino)-1-deoxy-D-ribulose 5-phosphate (R03509, EC 5.3.1.24). Catalysed by phosphoribosylanthranilate isomerase: trpF (ebB163).
4) 1-(2-Carboxyphenylamino)-1-deoxy-D-ribulose 5-phosphate => Indoleglycerol phosphate. 1-(2-Carboxyphenylamino)-1-deoxy-D-ribulose 5-phosphate <=> Indoleglycerol phosphate + CO2 + H2O (R03508, EC 4.1.1.48). Catalysed by indole-3-glycerol phosphate synthase: trpC (ebA4201).
5) Indoleglycerol phosphate => L-Tryptophan. L-Serine + Indoleglycerol phosphate <=> L-Tryptophan + D-Glyceraldehyde 3-phosphate + H2O (R02722, EC 4.2.1.20). Catalysed by tryptophan synthase alpha chain: trpA (ebA4776); tryptophan synthase beta chain: ebA4109, trpB (ebA4775).

[Glycolysis, core module involving three-carbon compounds (module M00002, complete in this genome)]
1) Glycerone phosphate <=> D-Glyceraldehyde 3-phosphate. D-Glyceraldehyde 3-phosphate <=> Glycerone phosphate (R01015, EC 5.3.1.1). Catalysed by triosephosphate isomerase (TIM): tpiA (ebA4831).
2) D-Glyceraldehyde 3-phosphate <=> 3-Phospho-D-glyceroyl phosphate. D-Glyceraldehyde 3-phosphate + Orthophosphate + NAD+ <=> 3-Phospho-D-glyceroyl phosphate + NADH + H+ (R01061, EC 1.2.1.12). Catalysed by glyceraldehyde 3-phosphate dehydrogenase (phosphorylating): gapA (ebA1102).
3) 3-Phospho-D-glyceroyl phosphate <=> 3-Phospho-D-glycerate. ATP + 3-Phospho-D-glycerate <=> ADP + 3-Phospho-D-glyceroyl phosphate (R01512, EC 2.7.2.3). Catalysed by phosphoglycerate kinase: pgk (ebA1103).
4) 3-Phospho-D-glycerate <=> 2-Phospho-D-glycerate. 2-Phospho-D-glycerate <=> 3-Phospho-D-glycerate (R01518, EC 5.4.2.11). Catalysed by 2,3-bisphosphoglycerate-dependent phosphoglycerate mutase: gpmA (ebA1052); 2,3-bisphosphoglycerate-dependent phosphoglycerate mutase: gpmB (ebA1038).
5) 2-Phospho-D-glycerate <=> Phosphoenolpyruvate. 2-Phospho-D-glycerate <=> Phosphoenolpyruvate + H2O (R00658, EC 4.2.1.11). Catalysed by enolase 1/2/3: eno (ebA6162).
6) Phosphoenolpyruvate => Pyruvate. ATP + Pyruvate <=> ADP + Phosphoenolpyruvate (R00200, EC 2.7.1.40). Catalysed by pyruvate kinase: pykA (ebA1105).

[Threonine biosynthesis, aspartate => homoserine => threonine (module M00018, complete in this genome)]
1) L-Aspartate => 4-Phospho-L-aspartate. Reaction R00480 (lysC), as in step 1 of module M00016.
2) 4-Phospho-L-aspartate => L-Aspartate 4-semialdehyde. Reaction R02291 (asd), as in step 2 of module M00016.
3) L-Aspartate 4-semialdehyde => L-Homoserine. L-Homoserine + NAD+ <=> L-Aspartate 4-semialdehyde + NADH + H+ (R01773, EC 1.1.1.3). Catalysed by homoserine dehydrogenase: thrA (ebA4952). Alternatively: L-Homoserine + NADP+ <=> L-Aspartate 4-semialdehyde + NADPH + H+ (R01775, EC 1.1.1.3). Catalysed by homoserine dehydrogenase: thrA.
4) L-Homoserine => O-Phospho-L-homoserine. ATP + L-Homoserine <=> ADP + O-Phospho-L-homoserine (R01771, EC 2.7.1.39). Catalysed by phosphoserine / homoserine phosphotransferase: thrH (ebA3466); homoserine kinase type II: thrB (ebA3979).
5) O-Phospho-L-homoserine => L-Threonine. O-Phospho-L-homoserine + H2O <=> L-Threonine + Orthophosphate (R01466, EC 4.2.3.1). Catalysed by threonine synthase: thrC (ebA4955).

[Ornithine biosynthesis, glutamate => ornithine (module M00028, complete in this genome)]
1) L-Glutamate => N-Acetyl-L-glutamate. Acetyl-CoA + L-Glutamate <=> CoA + N-Acetyl-L-glutamate (R00259, EC 2.3.1.1). Catalysed by glutamate N-acetyltransferase / amino-acid N-acetyltransferase: argJ (ebA1431); amino-acid N-acetyltransferase: argA (ebA1090).
2) N-Acetyl-L-glutamate => N-Acetyl-L-glutamate 5-phosphate. ATP + N-Acetyl-L-glutamate <=> ADP + N-Acetyl-L-glutamate 5-phosphate (R02649, EC 2.7.2.8). Catalysed by acetylglutamate kinase: argB (ebA4330).
3) N-Acetyl-L-glutamate 5-phosphate => N-Acetyl-L-glutamate 5-semialdehyde. N-Acetyl-L-glutamate 5-semialdehyde + Orthophosphate + NADP+ <=> N-Acetyl-L-glutamate 5-phosphate + NADPH + H+ (R03443, EC 1.2.1.38). Catalysed by N-acetyl-gamma-glutamyl-phosphate reductase: argC (ebA935).
4) N-Acetyl-L-glutamate 5-semialdehyde => N-Acetylornithine. N-Acetylornithine + 2-Oxoglutarate <=> N-Acetyl-L-glutamate 5-semialdehyde + L-Glutamate (R02283, EC 2.6.1.11). Catalysed by acetylornithine/N-succinyldiaminopimelate aminotransferase: argD.
5) N-Acetylornithine => L-Ornithine. N-Acetylornithine + L-Glutamate <=> L-Ornithine + N-Acetyl-L-glutamate (R02282, EC 2.3.1.35). Catalysed by glutamate N-acetyltransferase / amino-acid N-acetyltransferase: argJ.

[Pentose phosphate pathway, non-oxidative phase, fructose-6P => ribose-5P (module M00007, complete in this genome)]
1) D-Fructose 6-phosphate + D-Glyceraldehyde 3-phosphate <=> D-Erythrose 4-phosphate + D-Xylulose 5-phosphate (R01067, EC 2.2.1.1). Catalysed by transketolase: tktA (ebA1101).
2) D-Erythrose 4-phosphate + D-Fructose 6-phosphate <=> Sedoheptulose 7-phosphate + D-Glyceraldehyde 3-phosphate. Sedoheptulose 7-phosphate + D-Glyceraldehyde 3-phosphate <=> D-Erythrose 4-phosphate + D-Fructose 6-phosphate (R08575, EC 2.2.1.2). Catalysed by transaldolase: talA (ebA4676).
3) Sedoheptulose 7-phosphate + D-Glyceraldehyde 3-phosphate <=> D-Ribose 5-phosphate + D-Xylulose 5-phosphate (R01641, EC 2.2.1.1). Catalysed by transketolase: tktA.
4) D-Xylulose 5-phosphate <=> D-Ribulose 5-phosphate. D-Ribulose 5-phosphate <=> D-Xylulose 5-phosphate (R01529, EC 5.1.3.1). Catalysed by ribulose-phosphate 3-epimerase: rpe (ebA4173).
5) D-Ribulose 5-phosphate <=> D-Ribose 5-phosphate. D-Ribose 5-phosphate <=> D-Ribulose 5-phosphate (R01056, EC 5.3.1.6). Catalysed by ribose 5-phosphate isomerase A: rpiA (ebA1080).

[Serine biosynthesis, glycerate-3P => serine (module M00020, complete in this genome)]
1) 3-Phospho-D-glycerate <=> 3-Phosphonooxypyruvate. 3-Phospho-D-glycerate + NAD+ <=> 3-Phosphonooxypyruvate + NADH + H+ (R01513, EC 1.1.1.95). Catalysed by D-3-phosphoglycerate dehydrogenase / 2-oxoglutarate reductase: serA (ebA6869).
2) 3-Phosphonooxypyruvate <=> O-Phospho-L-serine. O-Phospho-L-serine + 2-Oxoglutarate <=> 3-Phosphonooxypyruvate + L-Glutamate (R04173, EC 2.6.1.52). Catalysed by phosphoserine aminotransferase: serC (ebA907).
3) O-Phospho-L-serine => L-Serine. O-Phospho-L-serine + H2O <=> L-Serine + Orthophosphate (R00582, EC 3.1.3.3). Catalysed by phosphoserine phosphatase: serB (ebA6034); phosphoserine / homoserine phosphotransferase: thrH.

[Phenylalanine biosynthesis, chorismate => phenylpyruvate => phenylalanine (module M00024, complete in this genome)]
1) Chorismate <=> Prephenate (R01715, EC 5.4.99.5). Catalysed by chorismate mutase / prephenate dehydratase: pheA (ebA906).
2) Prephenate => Phenylpyruvate. Prephenate <=> Phenylpyruvate + H2O + CO2 (R01373, EC 4.2.1.51). Catalysed by chorismate mutase / prephenate dehydratase: pheA.
3) Phenylpyruvate => L-Phenylalanine. L-Phenylalanine + 2-Oxoglutarate <=> Phenylpyruvate + L-Glutamate (R00694, EC 2.6.1.57, 2.6.1.9). Catalysed by histidinol-phosphate aminotransferase: hisC; aromatic-amino-acid transaminase: tyrB (ebA5437), pat (ebA596).

[Tyrosine biosynthesis, chorismate => HPP => tyrosine (module M00025, complete in this genome)]
1) Chorismate => Prephenate. Reaction R01715 (pheA), as in step 1 of module M00024.
2) Prephenate => 3-(4-Hydroxyphenyl)pyruvate. Prephenate + NAD+ <=> 3-(4-Hydroxyphenyl)pyruvate + CO2 + NADH + H+ (R01728, EC 1.3.1.12). Catalysed by prephenate dehydrogenase: tyrA (ebA905).
3) 3-(4-Hydroxyphenyl)pyruvate => L-Tyrosine. L-Tyrosine + 2-Oxoglutarate <=> 3-(4-Hydroxyphenyl)pyruvate + L-Glutamate (R00734, EC 2.6.1.57, 2.6.1.9). Catalysed by histidinol-phosphate aminotransferase: hisC; aromatic-amino-acid transaminase: tyrB, pat.

[Citrate cycle, first carbon oxidation, oxaloacetate => 2-oxoglutarate (module M00010, complete in this genome)]
1) Oxaloacetate + Acetyl-CoA => Citrate. Citrate + CoA <=> Acetyl-CoA + H2O + Oxaloacetate (R00351, EC 2.3.3.1). Catalysed by citrate synthase: gltA (ebA6687).
2) Citrate => Isocitrate. Citrate <=> cis-Aconitate + H2O (R01325, EC 4.2.1.3). Catalysed by aconitate hydratase 2 / 2-methylisocitrate dehydratase: acnB (ebA5265); aconitate hydratase A / 2-methylisocitrate dehydratase: acnA (ebA5264), acnA2 (ebA6773). Then: Isocitrate <=> cis-Aconitate + H2O (R01900, EC 4.2.1.3). Catalysed by aconitate hydratase 2 / 2-methylisocitrate dehydratase: acnB; aconitate hydratase A / 2-methylisocitrate dehydratase: acnA, acnA2. Alternatively: Citrate <=> Isocitrate (R01324, EC 4.2.1.3). Catalysed by aconitate hydratase 2 / 2-methylisocitrate dehydratase: acnB; aconitate hydratase A / 2-methylisocitrate dehydratase: acnA, acnA2.
3) Isocitrate => 2-Oxoglutarate. Isocitrate + NADP+ <=> Oxalosuccinate + NADPH + H+ (R01899, EC 1.1.1.42). Catalysed by isocitrate dehydrogenase: icd (ebA829), icd2 (ebA832). Then: Oxalosuccinate <=> 2-Oxoglutarate + CO2 (R00268, EC 1.1.1.42). Catalysed by isocitrate dehydrogenase: icd, icd2. Alternatively: Isocitrate + NADP+ <=> 2-Oxoglutarate + CO2 + NADPH + H+ (R00267, EC 1.1.1.42). Catalysed by isocitrate dehydrogenase: icd, icd2.

[Proline biosynthesis, glutamate => proline (module M00015, complete in this genome)]
1) L-Glutamate => L-Glutamyl 5-phosphate. ATP + L-Glutamate <=> ADP + L-Glutamyl 5-phosphate (R00239, EC 2.7.2.11). Catalysed by glutamate 5-kinase: proB (ebA844).
2) L-Glutamyl 5-phosphate => L-Glutamate 5-semialdehyde. L-Glutamate 5-semialdehyde + Orthophosphate + NADP+ <=> L-Glutamyl 5-phosphate + NADPH + H+ (R03313, EC 1.2.1.41). Catalysed by glutamate-5-semialdehyde dehydrogenase: proA (ebA4380).
3) L-Glutamate 5-semialdehyde => (S)-1-Pyrroline-5-carboxylate. L-Glutamate 5-semialdehyde <=> (S)-1-Pyrroline-5-carboxylate + H2O (R03314). Non-enzymatic.
4) (S)-1-Pyrroline-5-carboxylate => L-Proline. L-Proline + NADP+ <=> (S)-1-Pyrroline-5-carboxylate + NADPH + H+ (R01251, EC 1.5.1.2). Catalysed by pyrroline-5-carboxylate reductase: proC (ebA1766).

[Arginine biosynthesis, ornithine => arginine (module M00844, complete in this genome)]
1) Carbamoyl phosphate + L-Ornithine => L-Citrulline. Carbamoyl phosphate + L-Ornithine <=> Orthophosphate + L-Citrulline (R01398, EC 2.1.3.3). Catalysed by ornithine carbamoyltransferase: argF (ebA5096).
2) L-Citrulline + L-Aspartate => N-(L-Arginino)succinate. ATP + L-Citrulline + L-Aspartate <=> AMP + Diphosphate + N-(L-Arginino)succinate (R01954, EC 6.3.4.5). Catalysed by argininosuccinate synthase: argG (ebA5097).
3) N-(L-Arginino)succinate => L-Arginine + Fumarate. N-(L-Arginino)succinate <=> Fumarate + L-Arginine (R01086, EC 4.3.2.1). Catalysed by argininosuccinate lyase: argH (ebA1170).

[Cysteine biosynthesis, serine => cysteine (module M00021, complete in this genome)]
1) L-Serine => O-Acetyl-L-serine. L-Serine + Acetyl-CoA <=> O-Acetyl-L-serine + CoA (R00586, EC 2.3.1.30). Catalysed by serine O-acetyltransferase: cysE (ebA6405).
2) O-Acetyl-L-serine + Hydrogen sulfide => L-Cysteine. O-Acetyl-L-serine + Hydrogen sulfide <=> L-Cysteine + Acetate (R00897, EC 2.5.1.47). Catalysed by cysteine synthase: cysK (ebA4678).

[Methionine biosynthesis, aspartate => homoserine => methionine (module M00017, partly present)]
1) L-Aspartate => 4-Phospho-L-aspartate. Reaction R00480 (lysC), as in step 1 of module M00016.
2) 4-Phospho-L-aspartate => L-Aspartate 4-semialdehyde. Reaction R02291 (asd), as in step 2 of module M00016.
3) L-Aspartate 4-semialdehyde => L-Homoserine. Reaction R01773 (thrA), as in step 3 of module M00018. Alternatively: Reaction R01775 (thrA), as in step 3 of module M00018.
4) L-Homoserine => O-Succinyl-L-homoserine. Succinyl-CoA + L-Homoserine <=> CoA + O-Succinyl-L-homoserine (R01777, EC 2.3.1.46). Catalysed by homoserine O-acetyltransferase/O-succinyltransferase: metX (ebA2806).
5) O-Succinyl-L-homoserine => L-Cystathionine. Reaction R03260. No gene is listed for this step.
6) From the product of step 3: L-Homoserine => O-Phospho-L-homoserine. Reaction R01771 (thrH, thrB), as in step 4 of module M00018.
7) O-Phospho-L-homoserine => L-Cystathionine. Reaction R13363. No gene is listed for this step.
8) L-Cystathionine => L-Homocysteine. L-Cystathionine + H2O <=> L-Homocysteine + Ammonia + Pyruvate (R01286, EC 4.4.1.13). Catalysed by cysteine-S-conjugate beta-lyase: ebA3862.
9) L-Homocysteine => L-Methionine. 5-Methyltetrahydrofolate + L-Homocysteine <=> Tetrahydrofolate + L-Methionine (R00946, EC 2.1.1.13). Catalysed by 5-methyltetrahydrofolate--homocysteine methyltransferase: metH (ebA3184).

[Isoleucine biosynthesis, pyruvate => 2-oxobutanoate (module M00535, partly present)]
1) Pyruvate => (R)-2-Methylmalate. Reaction R07399. No gene is listed for this step.
2) (R)-2-Methylmalate => 2-Methylmaleate. (R)-2-Methylmalate <=> 2-Methylmaleate + H2O (R03896, EC 4.2.1.35). Catalysed by 3-isopropylmalate/(R)-2-methylmalate dehydratase large subunit: leuC (ebA4757); 3-isopropylmalate/(R)-2-methylmalate dehydratase small subunit: leuD (ebA4758).
3) 2-Methylmaleate => D-erythro-3-Methylmalate. 2-Methylmaleate + H2O <=> D-erythro-3-Methylmalate (R03898, EC 4.2.1.35). Catalysed by 3-isopropylmalate/(R)-2-methylmalate dehydratase large subunit: leuC; 3-isopropylmalate/(R)-2-methylmalate dehydratase small subunit: leuD.
4) D-erythro-3-Methylmalate => 2-Oxobutanoate. 2-Oxobutanoate + CO2 + NADH + H+ <=> D-erythro-3-Methylmalate + NAD+ (R00994, EC 1.1.1.85). Catalysed by 3-isopropylmalate dehydrogenase: leuB (ebA4760).

[Formaldehyde assimilation, ribulose monophosphate pathway (module M00345, partly present)]
1) D-Ribulose 5-phosphate + Formaldehyde <=> D-arabino-Hex-3-ulose 6-phosphate. Reaction R05338. No gene is listed for this step.
2) D-arabino-Hex-3-ulose 6-phosphate <=> D-Fructose 6-phosphate. Reaction R05339. No gene is listed for this step.
3) D-Fructose 6-phosphate <=> D-Fructose 1,6-bisphosphate. ATP + D-Fructose 6-phosphate <=> ADP + D-Fructose 1,6-bisphosphate (R00756, EC 2.7.1.11). Catalysed by ATP-dependent phosphofructokinase / diphosphate-dependent phosphofructokinase: pfkA (ebA5088).
4) D-Fructose 1,6-bisphosphate <=> D-Glyceraldehyde 3-phosphate. D-Fructose 1,6-bisphosphate <=> Glycerone phosphate + D-Glyceraldehyde 3-phosphate (R01068, EC 4.1.2.13). Catalysed by fructose-bisphosphate aldolase, class II: fbaA (ebA1107).

[Further reactions]
  L-Threonine => 2-Oxobutanoate. L-Threonine <=> 2-Oxobutanoate + Ammonia (R00996, EC 4.3.1.19). Catalysed by threonine dehydratase: ebA3389, ilvA (ebA3463).
  L-Methionine => S-Adenosyl-L-methionine. Orthophosphate + Diphosphate + S-Adenosyl-L-methionine <=> ATP + L-Methionine + H2O (R00177, EC 2.5.1.6). Catalysed by S-adenosylmethionine synthetase: metK (ebA3942).
  Prephenate => L-Arogenate. Oxaloacetate + L-Arogenate <=> L-Aspartate + Prephenate (R01731, EC 2.6.1.57). Catalysed by aromatic-amino-acid transaminase: tyrB, pat.
  L-Arogenate => L-Phenylalanine. L-Arogenate <=> L-Phenylalanine + H2O + CO2 (R00691, EC 4.2.1.51). Catalysed by chorismate mutase / prephenate dehydratase: pheA.
  D-Ribose 5-phosphate => 5-Phospho-alpha-D-ribose 1-diphosphate. ATP + D-Ribose 5-phosphate <=> AMP + 5-Phospho-alpha-D-ribose 1-diphosphate (R01049, EC 2.7.6.1). Catalysed by ribose-phosphate pyrophosphokinase: ebA1406, ebA3224.
  3-Methyl-2-oxobutanoic acid => alpha-Isopropylmalate. alpha-Isopropylmalate + CoA <=> Acetyl-CoA + 3-Methyl-2-oxobutanoic acid + H2O (R01213, EC 2.3.3.13). Catalysed by 2-isopropylmalate synthase: leuA (ebA7154).
  alpha-Isopropylmalate => (2R,3S)-3-Isopropylmalate. (2R,3S)-3-Isopropylmalate <=> alpha-Isopropylmalate (R10170, EC 4.2.1.33). Catalysed by 3-isopropylmalate/(R)-2-methylmalate dehydratase large subunit: leuC; 3-isopropylmalate/(R)-2-methylmalate dehydratase small subunit: leuD.
  (2R,3S)-3-Isopropylmalate => 4-Methyl-2-oxopentanoate. (2R,3S)-3-Isopropylmalate + NAD+ <=> 4-Methyl-2-oxopentanoate + CO2 + NADH + H+ (R10052, EC 1.1.1.85). Catalysed by 3-isopropylmalate dehydrogenase: leuB.
  L-Aspartate => L-Asparagine. ATP + L-Aspartate + L-Glutamine + H2O <=> AMP + Diphosphate + L-Asparagine + L-Glutamate (R00578, EC 6.3.5.4). Catalysed by asparagine synthase (glutamine-hydrolysing): asnB (ebA4263), ebA4265, ebA4285, asnB (ebA5271).
  L-Glutamate => L-Glutamine. ATP + L-Glutamate + Ammonia <=> ADP + Orthophosphate + L-Glutamine (R00253, EC 6.3.1.2). Catalysed by glutamine synthetase: glnA (ebA4121).
  L-Glutamine => L-Glutamate. 2 L-Glutamate + NADP+ <=> L-Glutamine + 2-Oxoglutarate + NADPH + H+ (R00114, EC 1.4.1.13). Catalysed by glutamate synthase (NADPH) large chain: gls1 (ebA2252); glutamate synthase (NADPH) small chain: gltD (ebA2251).
  Glycine <=> L-Serine. 5,10-Methylenetetrahydrofolate + Glycine + H2O <=> Tetrahydrofolate + L-Serine (R00945, EC 2.1.2.1). Catalysed by glycine hydroxymethyltransferase: glyA (ebA1042).
  L-Serine => Pyruvate. L-Serine <=> Pyruvate + Ammonia (R00220, EC 4.3.1.19). Catalysed by threonine dehydratase: ebA3389, ilvA.
  2-Oxoglutarate <=> L-Glutamate. L-Alanine + 2-Oxoglutarate <=> Pyruvate + L-Glutamate (R00258, EC 2.6.1.2). Catalysed by alanine-synthesizing transaminase: ebA4951.
  (S)-1-Pyrroline-5-carboxylate => L-Proline. L-Proline + NAD+ <=> (S)-1-Pyrroline-5-carboxylate + NADH + H+ (R01248, EC 1.5.1.2). Catalysed by pyrroline-5-carboxylate reductase: proC.
  O-Phospho-L-serine => L-Cysteine. O-Phospho-L-serine + Hydrogen sulfide <=> L-Cysteine + Orthophosphate (R07274, EC 2.5.1.47). Catalysed by cysteine synthase: cysK.
  O-Acetyl-L-serine => S-Sulfo-L-cysteine. O-Acetyl-L-serine + Thiosulfate <=> S-Sulfo-L-cysteine + Acetate (R03132, EC 2.5.1.144). Catalysed by S-sulfo-L-cysteine synthase (O-acetyl-L-serine-dependent): cysM (ebA896).
  L-Histidinol => L-Histidine. L-Histidinol + 2 NAD+ + H2O <=> L-Histidine + 2 NADH + 2 H+ (R01158, EC 1.1.1.23). Catalysed by histidinol dehydrogenase: hisD.
  L-Leucine <=> 4-Methyl-2-oxopentanoate. L-Leucine + 2-Oxoglutarate <=> 4-Methyl-2-oxopentanoate + L-Glutamate (R01090, EC 2.6.1.42). Catalysed by branched-chain amino acid aminotransferase: ilvE.

[Modules complete in this genome]
  Valine/isoleucine biosynthesis, pyruvate => valine / 2-oxobutanoate => isoleucine (M00019)
  Serine biosynthesis, glycerate-3P => serine (M00020)
  Cysteine biosynthesis, serine => cysteine (M00021)
  Shikimate pathway, phosphoenolpyruvate + erythrose-4P => chorismate (M00022)
  Tryptophan biosynthesis, chorismate => tryptophan (M00023)
  Phenylalanine biosynthesis, chorismate => phenylpyruvate => phenylalanine (M00024)
  Tyrosine biosynthesis, chorismate => HPP => tyrosine (M00025)
  Histidine biosynthesis, PRPP => histidine (M00026)
  Ornithine biosynthesis, glutamate => ornithine (M00028)
  Citrate cycle, first carbon oxidation, oxaloacetate => 2-oxoglutarate (M00010)
  Glycolysis, core module involving three-carbon compounds (M00002)
  PRPP biosynthesis, ribose-5P => PRPP (M00005)
  Pentose phosphate pathway, non-oxidative phase, fructose-6P => ribose-5P (M00007)
  Proline biosynthesis, glutamate => proline (M00015)
  Lysine biosynthesis, succinyl-DAP pathway, aspartate => lysine (M00016)
  Threonine biosynthesis, aspartate => homoserine => threonine (M00018)
  Isoleucine biosynthesis, threonine => 2-oxobutanoate => isoleucine (M00570)
  Leucine biosynthesis, 2-oxoisovalerate => 2-oxoisocaproate (M00432)
  Arginine biosynthesis, ornithine => arginine (M00844)
